Oxidative phosphorylation - Bacillus sp. CRB-7
KEGG pathway bcrb00190
Organism: Bacillus sp. CRB-7
Genes are placed on KEGG's reference pathway by orthology. The organism may not use every step.
Only part of this genome's gene assignments is listed here.
Class: Metabolism > Energy metabolism

[Reactions]
Ubiquinone + NADH + H+ => Ubiquinol + NAD+. Ubiquinone + NADH + H+ + 4 H+ <=> Ubiquinol + NAD+ + 4 H+ (R11945, EC 7.1.1.2). Catalysed by NADH-quinone oxidoreductase subunit D: nuoD (K8M08_14630); NADH-quinone oxidoreductase subunit H: nuoH (K8M08_14635); NADH-quinone oxidoreductase subunit L: nuoL (K8M08_14655).

[Other genes on the map]
cydA (K8M08_04410): cytochrome bd ubiquinol oxidase subunit I [K00425; EC 7.1.1.7]
cydA (K8M08_14975): cytochrome bd ubiquinol oxidase subunit I [K00425; EC 7.1.1.7]
cydA (K8M08_17020): cytochrome bd ubiquinol oxidase subunit I [K00425; EC 7.1.1.7]
atpE (K8M08_14565): F-type H+-transporting ATPase subunit c [K02110]
atpA (K8M08_14580): F-type H+/Na+-transporting ATPase subunit alpha [K02111; EC 7.1.2.2, 7.2.2.1]
atpC (K8M08_14595): F-type H+-transporting ATPase subunit epsilon [K02114]
ctaB (K8M08_21305): heme o synthase [K02257; EC 2.5.1.141]
coxB (K8M08_21310): cytochrome c oxidase subunit II [K02275; EC 7.1.1.9]
ctaF (K8M08_21325): cytochrome c oxidase subunit IV [K02277; EC 7.1.1.9]
qoxC (K8M08_10215): cytochrome aa3-600 menaquinol oxidase subunit III [K02828; EC 7.1.1.5]

[Modules complete in this genome]
Cytochrome c oxidase, prokaryotes (M00155)
Cytochrome aa3-600 menaquinol oxidase (M00416)
F-type ATPase, prokaryotes and chloroplasts (M00157)
